LF82 (PaulineGHG/aucomana): inosine 5'-phosphate degradation
Organism: an organism or community that the file does not name
4 reactions and 18 genes.

1. Inosine-5'-monophosphate dehydrogenase
   NAD+ + IMP + H2O <=> XMP + NADH + H+  (cytosol)
   Genes: (LF82_0961) or (LF82_0954) or (LF82_1153) or (LF82_2599)

2. 5'-nucleotidase yfbR
   H2O + XMP => phosphate + xanthosine  (cytosol)
   Genes: (LF82_2210) or (LF82_2386) or (LF82_3495) or (LF82_3053) or (LF82_626) or (LF82_623) or (LF82_1442) or (LF82_624 and LF82_623 and LF82_626)

3. Xanthosine phosphorylase
   phosphate + xanthosine => α-D-ribose-1-phosphate + xanthine  (cytosol)
   Genes: (LF82_2440) or (LF82_0467)

4. Xanthine dehydrogenase
   xanthine + H2O + NAD+ <=> urate + NADH + H+  (cytosol)
   Genes: (LF82_2443) or (LF82_2444) or (LF82_2445) or (LF82_3645)